workspaceFinalTests12thSep (franciscozorrilla/Chalmers-iGEM2018): Cholesterol biosynthesis 2
Organism: an organism or community that the file does not name
3 reactions.

1. HMR_1533, EC 1.3.1.72
   5alpha-cholesta-7,24-dien-3beta-ol + H+ + NADPH => lathosterol + NADP+  (system)

2. HMR_1558, EC 1.14.21.6
   H+ + lathosterol + NADPH + O2 => 2 H2O + NADP+ + provitamin D3  (system)

3. Cholesterol:NADP+ Delta7-Oxidoreductase (HMR_1565), EC 1.3.1.21
   H+ + NADPH + provitamin D3 => cholesterol + NADP+  (system)